Fatty acid biosynthesis in Desulfomicrobium baculatum DSM 4028
Subsystem of KBase model GCF_000023225.1, a genome-scale metabolic model of Desulfomicrobium baculatum DSM 4028. It holds 29 reactions and 14 genes.
The model file names no subsystems; reactions are grouped by the subsystem or pathway that their identifiers have in BiGG, VMH, KEGG or MetaCyc, so a group may be only a fragment of its pathway.

reaction | equation | compartment | EC | gene rule | PMID
biotin-carboxyl-carrier-protein:carbon-dioxide ligase (ADP-forming) | ATP + H2CO3 + Holo-[carboxylase] ⇌ ADP + Phosphate + H+ + Carboxybiotin-carboxyl-carrier protein | cytosol | 6.3.4.14 | DBAC_RS04435 and DBAC_RS01680 | -
Dodecanoyl-[acyl-carrier protein]:malonyl-CoA C-acyltransferase(decarboxylating, oxoacyl- and enoyl-reducing) | NADH + 2 H+ + (2E)-Dodecenoyl-[acp] → NAD + Dodecanoyl-ACP | cytosol | 1.3.1.9, 2.3.1.86 | DBAC_RS01610 | -
dodecanoyl-[acyl-carrier-protein]:malonyl-[acyl-carrier-protein] C-acyltransferase (decarboxylating) | Dodecanoyl-ACP + Malonyl-acyl-carrierprotein- → CO2 + 3-oxotetradecanoyl-acp + ACP | cytosol | 2.3.1.179, 2.3.1.180, 2.3.1.41 | DBAC_RS05690 and DBAC_RS00340 and DBAC_RS00325 | -
(3R)-3-Hydroxytetradecanoyl-[acyl-carrier-protein]:NADP+ oxidoreductase | NADP + HMA ⇌ NADPH + 3-oxotetradecanoyl-acp | cytosol | 1.1.1.100, 2.3.1.85, 2.3.1.86 | DBAC_RS14280 and DBAC_RS00335 | -
[Acyl-carrier-protein] acetyltransferase | CoA + H+ + hexadecanoyl-acp ⇌ Palmitoyl-CoA + ACP | cytosol | - | DBAC_RS08055 | -
Malonyl-CoA:[acyl-carrier-protein] S-malonyltransferase | H+ + Malonyl-CoA + ACP ⇌ CoA + Malonyl-acyl-carrierprotein- | cytosol | 2.3.1.39, 2.3.1.85, 2.3.1.86 | DBAC_RS08055 | -
butyryl-[acyl-carrier protein]:malonyl-[acyl-carrier-protein] C-acyltransferase (decarboxylating) | Butyryl-ACP + Malonyl-acyl-carrierprotein- → CO2 + 3-Oxohexanoyl-[acp] + ACP | cytosol | 2.3.1.179, 2.3.1.180, 2.3.1.41 | DBAC_RS05690 and DBAC_RS00340 and DBAC_RS00325 | -
(3R)-3-Hydroxyhexanoyl-[acyl-carrier-protein]:NADP+ oxidoreductase | NADP + D-3-Hydroxyhexanoyl-[acp] ⇌ NADPH + 3-Oxohexanoyl-[acp] | cytosol | 1.1.1.100, 2.3.1.85, 2.3.1.86 | DBAC_RS14280 and DBAC_RS00335 | -
acetyl-CoA:[acyl-carrier-protein] S-acetyltransferase | Acetyl-CoA + ACP ⇌ CoA + Acetyl-ACP | cytosol | 2.3.1.179, 2.3.1.180, 2.3.1.38 | DBAC_RS05690 and DBAC_RS00340 and DBAC_RS00325 | -
Acyl-[acyl-carrier-protein]:malonyl-[acyl-carrier-protein] C-acyltransferase (decarboxylating) | Malonyl-acyl-carrierprotein- + Acetyl-ACP → CO2 + Acetoacetyl-ACP + ACP | cytosol | 2.3.1.179, 2.3.1.180, 2.3.1.41 | DBAC_RS05690 and DBAC_RS00340 and DBAC_RS00325 | -
(3R)-3-Hydroxybutanoyl-[acyl-carrier protein]:NADP+ oxidoreductase | NADP + (R)-3-Hydroxybutanoyl-[acyl-carrier protein] ⇌ NADPH + Acetoacetyl-ACP | cytosol | 1.1.1.100, 2.3.1.85, 2.3.1.86 | DBAC_RS14280 and DBAC_RS00335 | -
fatty-acyl-ACP synthase (n-C14:0ACP), mitochondrial | H2O + 2 NADP + CO2 + Myristoyl-ACP + ACP → 2 NADPH + 2 H+ + Dodecanoyl-ACP + Malonyl-acyl-carrierprotein- | cytosol | - | - | -
hexanoyl-[acyl-carrier protein]:malonyl-[acyl-carrier-protein] C-acyltransferase (decarboxylating) | H+ + Hexanoyl-ACP + Malonyl-acyl-carrierprotein- → CO2 + 3-oxooctanoyl-acp + ACP | cytosol | 2.3.1.179, 2.3.1.180, 2.3.1.41 | DBAC_RS05690 and DBAC_RS00340 and DBAC_RS00325 | -
(3R)-3-Hydroxyoctanoyl-[acyl-carrier-protein]:NADP+ oxidoreductase | NADP + (R)-3-Hydroxyoctanoyl-[acyl-carrier protein] ⇌ NADPH + H+ + 3-oxooctanoyl-acp | cytosol | 1.1.1.100, 2.3.1.85, 2.3.1.86 | DBAC_RS14280 and DBAC_RS00335 | -
Decanoyl-[acyl-carrier protein]:malonyl-[acyl-carrier-protein] C-acyltransferase (decarboxylating) | Decanoyl-ACP + Malonyl-acyl-carrierprotein- → CO2 + 3-oxododecanoyl-acp + ACP | cytosol | 2.3.1.179, 2.3.1.180, 2.3.1.41 | DBAC_RS05690 and DBAC_RS00340 and DBAC_RS00325 | -
(3R)-3-Hydroxydodecanoyl-[acyl-carrier-protein]:NADP+ oxidoreductase | NADP + D-3-Hydroxydodecanoyl-[acp] ⇌ NADPH + 3-oxododecanoyl-acp | cytosol | 1.1.1.100, 2.3.1.85, 2.3.1.86 | DBAC_RS14280 and DBAC_RS00335 | -
Tetradecanoyl-[acyl-carrier protein]:malonyl-[acyl-carrier-protein] C-acyltransferase (decarboxylating) | Myristoyl-ACP + Malonyl-acyl-carrierprotein- → CO2 + 3-oxohexadecanoyl-acp + ACP | cytosol | 2.3.1.179, 2.3.1.180, 2.3.1.41 | DBAC_RS05690 and DBAC_RS00340 and DBAC_RS00325 | -
(3R)-3-Hydroxypalmitoyl-[acyl-carrier-protein]:NADP+ oxidoreductase | NADP + R-3-hydroxypalmitoyl-acyl-carrierprotein- ⇌ NADPH + 3-oxohexadecanoyl-acp | cytosol | 1.1.1.100, 2.3.1.85, 2.3.1.86 | DBAC_RS14280 and DBAC_RS00335 | -
Octanoyl-[acyl-carrier protein]:malonyl-[acyl-carrier-protein] C-acyltransferase (decarboxylating) | Octanoyl-ACP + Malonyl-acyl-carrierprotein- → CO2 + 3-oxodecanoyl-acp + ACP | cytosol | 2.3.1.179, 2.3.1.180, 2.3.1.41 | DBAC_RS05690 and DBAC_RS00340 and DBAC_RS00325 | -
(3R)-3-Hydroxydecanoyl-[acyl-carrier-protein]:NADP+ oxidoreductase | NADP + (R)-3-Hydroxydecanoyl-[acyl-carrier protein] ⇌ NADPH + H+ + 3-oxodecanoyl-acp | cytosol | 1.1.1.100, 2.3.1.85, 2.3.1.86 | DBAC_RS14280 and DBAC_RS00335 | -
Decanoyl-[acyl-carrier protein]:malonyl-CoA C-acyltransferase(decarboxylating, oxoacyl- and enoyl-reducing) | NADH + 2 H+ + (2E)-Decenoyl-[acp] → NAD + Decanoyl-ACP | cytosol | 1.3.1.9, 2.3.1.86 | DBAC_RS01610 | -
Butyryl-[acyl-carrier protein]:malonyl-CoA C-acyltransferase(decarboxylating, oxoacyl- and enoyl-reducing) | NADH + 2 H+ + But-2-enoyl-[acyl-carrier protein] → NAD + Butyryl-ACP | cytosol | 1.3.1.9, 2.3.1.86 | DBAC_RS01610 | -
rxn07579 | NADH + H+ + (2E)-Octadecenoyl-[acp] ⇌ NAD + Stearoyl-[acyl-carrier protein] | cytosol | 1.3.1.-, 1.3.1.9 | DBAC_RS01610 | -
fatty-acid--CoA ligase (hexadecenoate), peroxisomal | ATP + CoA + hexadecenoate → PPi + AMP + Hexadecenoyl-CoA | cytosol | - | DBAC_RS08475 and DBAC_RS02085 and DBAC_RS07425 and DBAC_RS11430 and DBAC_RS08080 | -
Octanoyl-[acyl-carrier protein]:malonyl-CoA C-acyltransferase(decarboxylating, oxoacyl- and enoyl-reducing) | NADH + H+ + (2E)-Octenoyl-[acp] → NAD + Octanoyl-ACP | cytosol | 1.3.1.9, 2.3.1.86 | DBAC_RS01610 | -
Palmitate:CoA ligase (AMP-forming) | ATP + CoA + Palmitate → PPi + AMP + H+ + Palmitoyl-CoA | cytosol | 6.2.1.3 | DBAC_RS08475 and DBAC_RS02085 and DBAC_RS07425 and DBAC_RS11430 and DBAC_RS08080 | -
Hexadecanoyl-[acyl-carrier protein]:malonyl-CoA C-acyltransferase(decarboxylating, oxoacyl- and enoyl-reducing) | NADH + H+ + (2E)-Hexadecenoyl-[acp] → NAD + hexadecanoyl-acp | cytosol | 1.3.1.9, 2.3.1.86 | DBAC_RS01610 | -
Tetradecanoyl-[acyl-carrier protein]:malonyl-CoA C-acyltransferase(decarboxylating, oxoacyl- and enoyl-reducing) | NADH + 2 H+ + (2E)-Tetradecenoyl-[acp] → NAD + Myristoyl-ACP | cytosol | 1.3.1.9, 2.3.1.86 | DBAC_RS01610 | -
Hexanoyl-[acyl-carrier protein]:malonyl-CoA C-acyltransferase(decarboxylating, oxoacyl- and enoyl-reducing) | NADH + H+ + (2E)-Hexenoyl-[acp] → NAD + Hexanoyl-ACP | cytosol | 1.3.1.9, 2.3.1.86 | DBAC_RS01610 | -